One subsystem of filtered-Reactions.tbl (DriesClose/Validation-PaRMMoSaHN), a genome-scale metabolic model of an organism or community that the file does not name: 28 reactions and 5 genes.

1. Adenosine 5'-monophosphate phosphohydrolase, EC 3.1.3.5
   H2O + AMP → Phosphate + Adenosine  (cytosol)
   Genes: MAHDIM_06510 or MAHDIM_08245

2. Adenosine aminohydrolase, EC 3.5.4.4
   H2O + H+ + Adenosine → NH3 + Inosine  (cytosol)
   Genes: MAHDIM_02080

3. inosine:phosphate alpha-D-ribosyltransferase, EC 2.4.2.1
   Phosphate + Inosine ⇌ Ribose 1-phosphate + HYXN  (cytosol)
   Genes: MAHDIM_05750

4. Deoxyinosine:orthophosphate ribosyltransferase, EC 2.4.2.2, 2.4.2.4
   Phosphate + Deoxyinosine ⇌ HYXN + deoxyribose-1-phosphate  (cytosol)
   Genes: MAHDIM_05750 or MAHDIM_07850

5. Deoxyguanosine:orthophosphate ribosyltransferase, EC 2.4.2.2, 2.4.2.4
   Phosphate + Deoxyguanosine ⇌ Guanine + deoxyribose-1-phosphate  (cytosol)
   Genes: MAHDIM_05750 or MAHDIM_07850

6. guanosine:phosphate alpha-D-ribosyltransferase, EC 2.4.2.1
   Phosphate + Guanosine ⇌ Ribose 1-phosphate + Guanine  (cytosol)
   Genes: MAHDIM_05750

7. Adenosine:phosphate alpha-D-ribosyltransferase, EC 2.4.2.1
   Phosphate + Adenosine ⇌ Adenine + Ribose 1-phosphate  (cytosol)
   Genes: MAHDIM_05750

8. Deoxyadenosine:orthophosphate ribosyltransferase, EC 2.4.2.1
   Phosphate + Deoxyadenosine ⇌ Adenine + deoxyribose-1-phosphate  (cytosol)
   Genes: MAHDIM_05750

9. deoxyuridine:orthophosphate 2-deoxy-D-ribosyltransferase, EC 2.4.2.2, 2.4.2.4
   Phosphate + Deoxyuridine ⇌ Uracil + deoxyribose-1-phosphate  (cytosol)
   Genes: MAHDIM_05750 or MAHDIM_07850

10. purine-nucleoside:phosphate ribosyltransferase, EC 2.4.2.1
   Phosphate + Nebularine ⇌ Ribose 1-phosphate + Purine  (cytosol)
   Genes: MAHDIM_05750

11. Cytidine-5'-monophosphate phosphohydrolase, EC 3.1.3.5
   H2O + CMP → Phosphate + Cytidine  (cytosol)
   Genes: MAHDIM_06510 or MAHDIM_08245

12. Uridine 5'-monophosphate phosphohydrolase, EC 3.1.3.5
   H2O + UMP → Phosphate + Uridine  (cytosol)
   Genes: MAHDIM_06510 or MAHDIM_08245

13. Inosine 5'-monophosphate phosphohydrolase, EC 3.1.3.5
   H2O + IMP → Phosphate + Inosine  (cytosol)
   Genes: MAHDIM_06510 or MAHDIM_08245

14. Guanosine 5'-monophosphate phosphohydrolase, EC 3.1.3.5
   H2O + GMP → Phosphate + Guanosine  (cytosol)
   Genes: MAHDIM_06510 or MAHDIM_08245

15. Thymidylate 5'-phosphohydrolase, EC 3.1.3.5
   H2O + dTMP → Phosphate + Thymidine  (cytosol)
   Genes: MAHDIM_06510 or MAHDIM_08245

16. 2'-Deoxycytidine 5'-monophosphate phosphohydrolase, EC 3.1.3.5
   H2O + dCMP → Phosphate + Deoxycytidine  (cytosol)
   Genes: MAHDIM_06510 or MAHDIM_08245

17. 2'-Deoxyguanosine 5'-monophosphate phosphohydrolase, EC 3.1.3.5
   H2O + dGMP → Phosphate + Deoxyguanosine  (cytosol)
   Genes: MAHDIM_06510 or MAHDIM_08245

18. 2'-Deoxyadenosine 5'-monophosphate phosphohydrolase, EC 3.1.3.5
   H2O + dAMP → Phosphate + Deoxyadenosine  (cytosol)
   Genes: MAHDIM_06510 or MAHDIM_08245

19. Deoxyadenosine aminohydrolase, EC 3.5.4.4
   H2O + H+ + Deoxyadenosine → NH3 + Deoxyinosine  (cytosol)
   Genes: MAHDIM_02080

20. 2'-Deoxyuridine 5'-monophosphate phosphohydrolase, EC 3.1.3.5
   H2O + dUMP → Phosphate + Deoxyuridine  (cytosol)
   Genes: MAHDIM_06510 or MAHDIM_08245

21. Nicotinamide ribonucleotide phosphohydrolase, EC 3.1.3.5
   H2O + Nicotinamide ribonucleotide → Phosphate + N-Ribosylnicotinamide  (cytosol)
   Genes: MAHDIM_06510 or MAHDIM_08245

22. N-Ribosylnicotinamide:orthophosphate ribosyltransferase, EC 2.4.2.1
   Phosphate + N-Ribosylnicotinamide → H+ + Ribose 1-phosphate + Nicotinamide  (cytosol)
   Genes: MAHDIM_05750

23. Xanthosine 5'-phosphate phosphohydrolase, EC 3.1.3.5
   H2O + XMP → Phosphate + Xanthosine  (cytosol)
   Genes: MAHDIM_06510 or MAHDIM_08245

24. Xanthosine:orthophosphate ribosyltransferase, EC 2.4.2.1
   Phosphate + Xanthosine → Ribose 1-phosphate + XAN  (cytosol)
   Genes: MAHDIM_05750

25. Nicotinate D-ribonucleotide phosphohydrolase, EC 3.1.3.5
   H2O + Nicotinate ribonucleotide → Phosphate + Nicotinate D-ribonucleoside  (cytosol)
   Genes: MAHDIM_06510 or MAHDIM_08245

26. Nicotinate D-ribonucleoside:orthophosphate ribosyltransferase, EC 2.4.2.1
   Phosphate + Nicotinate D-ribonucleoside → H+ + Ribose 1-phosphate + Niacin  (cytosol)
   Genes: MAHDIM_05750

27. 5'-ribonucleotide phosphohydrolase, EC 3.1.3.5
   H2O + 5'-Ribonucleotide → Phosphate + H+ + Ribonucleoside  (cytosol)
   Genes: MAHDIM_06510 or MAHDIM_08245

28. 5'-nucleotidase (dIMP), EC 3.1.3.5
   H2O + dIMP → Phosphate + Deoxyinosine  (cytosol)
   Genes: MAHDIM_06510 or MAHDIM_08245

Subsystem: adenosine nucleotides degradation II